Oxidative phosphorylation - Pseudomonas simiae PICF7
KEGG pathway pff00190
Organism: Pseudomonas simiae PICF7 (Prokaryotes > Bacteria > other Gammaproteobacteria > Pseudomonas)
Projected from a reference pathway through KEGG orthologs, so not all of it need apply to this organism.
Only part of this genome's gene assignments is listed here.
Class: Metabolism > Energy metabolism

[Reactions]
- Succinate + Quinone => Fumarate + Hydroquinone. Quinone + Succinate <=> Hydroquinone + Fumarate (R02164, EC 1.3.5.1). Catalysed by succinate dehydrogenase flavoprotein subunit: sdhA (PFLUOLIPICF727975); succinate dehydrogenase iron-sulfur subunit: sdhB (PFLUOLIPICF727970); succinate dehydrogenase membrane anchor subunit: PFLUOLIPICF727980.
- Ubiquinone + NADH + H+ => Ubiquinol + NAD+. Ubiquinone + NADH + H+ + 4 H+ <=> Ubiquinol + NAD+ + 4 H+ (R11945, EC 7.1.1.2). Catalysed by NADH-quinone oxidoreductase subunit A: PFLUOLIPICF720040; NADH-quinone oxidoreductase subunit B: PFLUOLIPICF720035; NADH-quinone oxidoreductase subunit E: PFLUOLIPICF720025; NADH-quinone oxidoreductase subunit L: PFLUOLIPICF719990.

[Other genes on the map]
- PFLUOLIPICF715860: cytochrome oxidase subunit I [K00404; EC 7.1.1.9]
- PFLUOLIPICF715835: peptidase S41 [K00405]
- PFLUOLIPICF715825: cytochrome CBB3 [K00406]
- PFLUOLIPICF715845: cytochrome CBB3 [K00406]
- PFLUOLIPICF715830: cytochrome oxidase [K00407]
- PFLUOLIPICF708320: F0F1 ATP synthase subunit delta [K02113]
- atpC (PFLUOLIPICF708340): F-type H+-transporting ATPase subunit epsilon [K02114]
- PFLUOLIPICF707910: protoheme IX farnesyltransferase [K02257; EC 2.5.1.141]
- PFLUOLIPICF713105: protoheme IX farnesyltransferase [K02257; EC 2.5.1.141]
- PFLUOLIPICF723865: protoheme IX farnesyltransferase [K02257; EC 2.5.1.141]
- PFLUOLIPICF707915: cytochrome B561 [K02259; EC 1.17.99.9]
- PFLUOLIPICF723715: cytochrome oxidase subunit I [K02274; EC 7.1.1.9]
- PFLUOLIPICF723720: cytochrome B561 [K02275; EC 7.1.1.9]
- PFLUOLIPICF723850: cytochrome O ubiquinol oxidase [K02298; EC 7.1.1.3]
- PFLUOLIPICF713095: cytochrome O ubiquinol oxidase [K02299]
- PFLUOLIPICF713170: cytochrome C [K08738]

[Modules complete in this genome]
- Cytochrome c oxidase, cbb3-type (M00156)
- NADH:quinone oxidoreductase, prokaryotes (M00144)
- Succinate dehydrogenase, prokaryotes (M00149)
- Cytochrome c oxidase, prokaryotes (M00155)
- F-type ATPase, prokaryotes and chloroplasts (M00157)
